KBase model GCF_000010985.1: Citrate cycle (TCA cycle)
Organism: Deferribacter desulfuricans SSM1
8 reactions and 10 genes.
The model file names no subsystems; reactions are grouped by the subsystem or pathway that their identifiers have in BiGG, VMH, KEGG or MetaCyc, so a group may be only a fragment of its pathway.

- NAD + L-Malate <-> NADH + Oxaloacetate + H+ in the cytosol. (S)-malate:NAD+ oxidoreductase (EC 1.1.1.299, 1.1.1.37), encoded by DEFDS_RS04620.
- H2O + Acetyl-CoA + Oxaloacetate -> CoA + H+ + Citrate in the cytosol. acetyl-CoA:oxaloacetate C-acetyltransferase (thioester-hydrolysing) (EC 2.3.3.1, 2.3.3.16, 2.3.3.3), encoded by DEFDS_RS04095.
- Citrate <-> H2O + cis-Aconitate in the cytosol. citrate hydro-lyase (cis-aconitate-forming) (EC 4.2.1.3, 4.2.1.4), encoded by DEFDS_RS04610 or DEFDS_RS03405.
- Isocitrate <-> H2O + cis-Aconitate in the cytosol. isocitrate hydro-lyase (cis-aconitate-forming) (EC 4.2.1.3), encoded by DEFDS_RS04610 or DEFDS_RS03405.
- ATP + CoA + Succinate <-> ADP + Phosphate + Succinyl-CoA in the cytosol. Succinate:CoA ligase (ADP-forming) (EC 6.2.1.5), encoded by DEFDS_RS04630 and DEFDS_RS04625.
- L-Malate <-> H2O + Fumarate in the cytosol. (S)-malate hydro-lyase (fumarate-forming) (EC 4.2.1.2), encoded by (DEFDS_RS04605 and DEFDS_RS04600) or DEFDS_RS01200.
- NADP + Isocitrate <-> NADPH + H+ + Oxalosuccinate in the cytosol. Isocitrate:NADP+ oxidoreductase (decarboxylating) (EC 1.1.1.42), encoded by DEFDS_RS04615.
- H+ + Oxalosuccinate -> CO2 + 2-Oxoglutarate in the cytosol. oxalosuccinate carboxy-lyase (2-oxoglutarate-forming) (EC 1.1.1.42, 4.1.1.-), encoded by DEFDS_RS04615.